Carter_MODEL (jplfaria/play): Cysteine and methionine metabolism
Organism: an organism or community that the file does not name
14 reactions.
The model file names no subsystems; reactions are grouped by the subsystem or pathway that their identifiers have in BiGG, VMH, KEGG or MetaCyc, so a group may be only a fragment of its pathway.

reaction | equation | compartment | EC | gene rule | PMID
R04858: S-Adenosyl-L-methionine:DNA (cytosine-5-)-methyltransferase | S-Adenosyl-L-methionine + DNA cytosine <=> S-Adenosyl-homocysteine + DNA 5-methylcytosine | c | - | - | -
R00192: S-Adenosyl-L-homocysteine hydrolase | S-Adenosyl-homocysteine + H2O <=> Adenosine + Homocysteine | c | - | - | -
R04405: 5-Methyltetrahydropteroyltri-L-glutamate:L-homocysteine | 5-Methyltetrahydropteroyltri-L-glutamate + Homocysteine <=> Tetrahydropteroyltri-L-glutamate + L-Methionine | c | - | - | -
R00946: 5-Methyltetrahydrofolate:L-homocysteine S-methyltransferase | 5-Methyltetrahydrofolate + Homocysteine <=> Tetrahydrofolate + L-Methionine | c | - | - | -
R00654: L-Methionine methanethiol-lyase (deaminating) | L-Methionine + H2O <=> MTTL + NH3 + 2-Oxobutyrate | c | - | - | -
R00999: O-Succinyl-L-homoserine succinate-lyase (adding cysteine) | O-Succinyl-L-homoserine + H2O <=> 2-Oxobutyrate + Succinate + NH3 | c | - | - | -
R01288: O-Succinyl-L-homoserine succinate-lyase (adding cysteine) | O-Succinyl-L-homoserine + H2S <=> Homocysteine + Succinate | c | - | - | -
R00177: ATP:L-methione S-adenosyltransferase | Phosphate + PPi + S-Adenosyl-L-methionine <=> ATP + L-Methionine + H2O | c | - | - | -
R01920: S-Adenosylmethioninamine:putrescine 3-aminopropyltransferase | S-Adenosylmethioninamine + Putrescine <=> 5-Methylthioadenosine + Spermidine | c | - | - | -
R01402: 5'-Methylthioadenosine:orthophosphate | 5-Methylthioadenosine + Phosphate <=> Adenine + methylthioribose-1-phosphate | c | - | - | -
R01776: Acetyl-CoA:L-homoserine O-acetyltransferase | Acetyl-CoA + L-Homoserine <=> CoA + O-Acetyl-L-homoserine | c | - | - | -
R00900: NADPH:CoA-glutathione oxidoreductase | L-Cysteine + GSH + NADP <=> S-Glutathionyl-L-cysteine + NADPH | c | - | - | -
R02618: rxn01905 | 3-Sulfinoalanine + NAD + H2O <=> 3-Sulfinopyruvate + NH3 + NADH + H+ | c | - | - | -
R00782: L-Cysteine L-homocysteine-lyase (deaminating) | L-Cysteine + H2O <=> H2S + Pyruvate + NH3 | c | - | - | -